Fructose and mannose metabolism in Veillonella tobetsuensis
Subsystem of 1110546.19 (emmamglass/ProbioticsAndWomensHealth), a genome-scale metabolic model of Veillonella tobetsuensis. It holds 8 reactions and 11 genes.
The model file names no subsystems; reactions are grouped by the subsystem or pathway that their identifiers have in BiGG, VMH, KEGG or MetaCyc, so a group may be only a fragment of its pathway.
The model names genes by KEGG entries, such as dca:Desca_2643. These are probably homologs, not this organism's own genes.

1. D-Allose-6-Phosphate Aldose-Ketose-Isomerase, EC 5.3.1.-
   D-Allose 6-phosphate <-> Allulose 6-phosphate  (cytosol)
   Genes: dca:Desca_2643 or pcay:FRD00_24375 or vat:B7L28_05400

2. D-mannose-6-phosphate aldose-ketose-isomerase, EC 5.3.1.8
   D-mannose-6-phosphate <-> 6-O-phosphonato-beta-D-fructofuranose  (cytosol)
   Genes: fba:FIC_02146

3. Protein-N(pai)-phosphohistidine:sugar N(pai)-phosphotransferase, EC 2.7.1.69
   D-Mannitol + Protein N-pros-phosphohistidine <-> 1-O-phosphonato-D-mannitol + Protein histidine  (cytosol)
   Genes: dat:HRM2_08670 or dic:Dpoa569_003840

4. Protein-N(pai)-phosphohistidine:sugar N(pai)-phosphotransferase, EC 2.7.1.69
   D-Fructose + Protein N-pros-phosphohistidine <-> D-fructose-1-phosphate + Protein histidine  (cytosol)
   Genes: vat:B7L28_08130

5. D-Fructose 1-phosphate D-glyceraldehyde-3-phosphate-lyase, EC 4.1.2.13
   D-fructose-1-phosphate <-> Glycerone-phosphate + D-Glyceraldehyde  (cytosol)
   Genes: vrm:44547418_01220

6. Fructose-1-Phosphate Kinase, EC 2.7.1.56
   ATP + D-fructose-1-phosphate <-> ADP + H+ + D-fructose-1,6-bisphosphate  (cytosol)
   Genes: vat:B7L28_08125

7. beta-D-Fructan fructohydrolase, EC 3.2.1.80
   Levan + H2O <-> D-Fructose  (cytosol)
   Genes: marf:CJ739_2575

8. Mannose-1-Phosphate Guanylyltransferase, EC 2.7.7.13
   D-Mannose1-phosphate + GTP -> GDP-mannose + PPi  (cytosol)
   Genes: gtl:EP073_12445